Biosynthesis of siderophore group nonribosomal peptides - Escherichia coli O7:K1 IAI39 (ExPEC)
KEGG pathway ect01053
Organism: Escherichia coli O7:K1 IAI39 (ExPEC) (Prokaryotes > Bacteria > Enterobacteria > Escherichia)
Projected from a reference pathway through KEGG orthologs, so not all of it need apply to this organism.
Class: Metabolism > Metabolism of terpenoids and polyketides

## Reactions
  Chorismate <=> Isochorismate (R01717, EC 5.4.4.2). Catalysed by isochorismate synthase: entC (ECIAI39_0570); menaquinone-specific isochorismate synthase: menF (ECIAI39_2413).
  Isochorismate => (2S,3S)-2,3-Dihydro-2,3-dihydroxybenzoate. Isochorismate + H2O <=> (2S,3S)-2,3-Dihydro-2,3-dihydroxybenzoate + Pyruvate (R03037, EC 3.3.2.1). Catalysed by bifunctional isochorismate lyase / aryl carrier protein: entB (ECIAI39_0572).
  (2S,3S)-2,3-Dihydro-2,3-dihydroxybenzoate => 2,3-Dihydroxybenzoate. (2S,3S)-2,3-Dihydro-2,3-dihydroxybenzoate + NAD+ <=> 2,3-Dihydroxybenzoate + NADH + H+ (R01505, EC 1.3.1.28). Catalysed by 2,3-dihydro-2,3-dihydroxybenzoate dehydrogenase: entA (ECIAI39_0573).
  2,3-Dihydroxybenzoate => Enterochelin. 6 ATP + 3 2,3-Dihydroxybenzoate + 3 L-Serine <=> Enterochelin + 6 AMP + 6 Diphosphate (R07644, EC 6.3.2.14). Catalysed by bifunctional isochorismate lyase / aryl carrier protein: entB; enterobactin synthetase component D / holo-[acyl-carrier protein] synthase: entD (ECIAI39_0557); 2,3-dihydroxybenzoate---[aryl-carrier protein] ligase: entE (ECIAI39_0571); L-serine---[L-seryl-carrier protein] ligase: entF (ECIAI39_0563).
  Isochorismate => Salicylate. Isochorismate <=> Salicylate + Pyruvate (R06602, EC 4.2.99.21). Catalysed by salicylate synthetase: irp (ECIAI39_1080).

## Other genes on the map
  ybdB (ECIAI39_0574): putative esterase [K24147]
  irp (ECIAI39_1071): salicyl-AMP ligase YbtE [K04783; EC 6.3.2.-]
  irp (ECIAI39_1075): High-molecular-weight nonribosomal peptide/polyketide synthetase 2 (HMWP2) [K04784]
  irp (ECIAI39_1073): Thiazolinyl-S-HMWP1 reductase YbtU [K04785]
  irp (ECIAI39_1074): High-molecular-weight nonribosomal peptide/polyketide synthetase 1 (HMWP1) [K04786]
